A KEGG organism pathway
Organism: Bacillus vallismortis (Prokaryotes > Bacteria > Bacilli > Bacillus)
The steps and any description are KEGG's general ones. This genome's genes are matched to them by orthology.

[Reaction sequence 1]
1) Pyruvate => (S)-2-Acetolactate. (S)-2-Acetolactate + CO2 <=> 2 Pyruvate (R00226, EC 2.2.1.6). Catalysed by acetolactate synthase I/II/III large subunit: B9C48_12970, B9C48_17015; acetolactate synthase I/III small subunit: B9C48_12965.
2) (S)-2-Acetolactate <=> 3-Hydroxy-3-methyl-2-oxobutanoic acid (R05071, EC 1.1.1.86). Catalysed by ketol-acid reductoisomerase: B9C48_12960.
3) 3-Hydroxy-3-methyl-2-oxobutanoic acid => (R)-2,3-Dihydroxy-3-methylbutanoate. (R)-2,3-Dihydroxy-3-methylbutanoate + NADP+ <=> 3-Hydroxy-3-methyl-2-oxobutanoic acid + NADPH + H+ (R04440, EC 1.1.1.86). Catalysed by ketol-acid reductoisomerase: B9C48_12960.
  Alternative to steps 2-3: (S)-2-Acetolactate => (R)-2,3-Dihydroxy-3-methylbutanoate. (R)-2,3-Dihydroxy-3-methylbutanoate + NADP+ <=> (S)-2-Acetolactate + NADPH + H+ (R04439, EC 1.1.1.86). Catalysed by ketol-acid reductoisomerase: B9C48_12960.
4) (R)-2,3-Dihydroxy-3-methylbutanoate => 3-Methyl-2-oxobutanoic acid. (R)-2,3-Dihydroxy-3-methylbutanoate <=> 3-Methyl-2-oxobutanoic acid + H2O (R04441, EC 4.2.1.9). Catalysed by dihydroxy-acid dehydratase: B9C48_10180.
5) 3-Methyl-2-oxobutanoic acid <=> L-Valine. L-Valine + 2-Oxoglutarate <=> 3-Methyl-2-oxobutanoic acid + L-Glutamate (R01214, EC 2.6.1.42). Catalysed by branched-chain amino acid aminotransferase: B9C48_01390, B9C48_18270.
6) New starting compound: 2-Oxobutanoate => (S)-2-Aceto-2-hydroxybutanoate. Pyruvate + 2-Oxobutanoate <=> (S)-2-Aceto-2-hydroxybutanoate + CO2 (R08648, EC 2.2.1.6). Catalysed by acetolactate synthase I/II/III large subunit: B9C48_12970, B9C48_17015; acetolactate synthase I/III small subunit: B9C48_12965.
7) (S)-2-Aceto-2-hydroxybutanoate <=> (R)-3-Hydroxy-3-methyl-2-oxopentanoate (R05069, EC 1.1.1.86). Catalysed by ketol-acid reductoisomerase: B9C48_12960.
8) (R)-3-Hydroxy-3-methyl-2-oxopentanoate => (R)-2,3-Dihydroxy-3-methylpentanoate. (R)-2,3-Dihydroxy-3-methylpentanoate + NADP+ <=> (R)-3-Hydroxy-3-methyl-2-oxopentanoate + NADPH + H+ (R05068, EC 1.1.1.86). Catalysed by ketol-acid reductoisomerase: B9C48_12960.
9) (R)-2,3-Dihydroxy-3-methylpentanoate => (S)-3-Methyl-2-oxopentanoic acid. (R)-2,3-Dihydroxy-3-methylpentanoate <=> (S)-3-Methyl-2-oxopentanoic acid + H2O (R05070, EC 4.2.1.9). Catalysed by dihydroxy-acid dehydratase: B9C48_10180.
10) (S)-3-Methyl-2-oxopentanoic acid <=> L-Isoleucine. L-Isoleucine + 2-Oxoglutarate <=> (S)-3-Methyl-2-oxopentanoic acid + L-Glutamate (R02199, EC 2.6.1.42). Catalysed by branched-chain amino acid aminotransferase: B9C48_01390, B9C48_18270.

[Reaction sequence 2]
1) Oxaloacetate + Acetyl-CoA => Citrate. Citrate + CoA <=> Acetyl-CoA + H2O + Oxaloacetate (R00351, EC 2.3.3.1, 2.3.3.5). Catalysed by citrate synthase: B9C48_04840, B9C48_11405; 2-methylcitrate synthase: B9C48_13385.
2) Citrate => Isocitrate. Citrate <=> cis-Aconitate + H2O (R01325, EC 4.2.1.3). Catalysed by aconitate hydratase A / 2-methylisocitrate dehydratase: B9C48_09100. Then: Isocitrate <=> cis-Aconitate + H2O (R01900, EC 4.2.1.3). Catalysed by aconitate hydratase A / 2-methylisocitrate dehydratase: B9C48_09100. Alternatively: Citrate <=> Isocitrate (R01324, EC 4.2.1.3). Catalysed by aconitate hydratase A / 2-methylisocitrate dehydratase: B9C48_09100.
3) Isocitrate => 2-Oxoglutarate. Isocitrate + NADP+ <=> Oxalosuccinate + NADPH + H+ (R01899, EC 1.1.1.42). Catalysed by isocitrate dehydrogenase: B9C48_13380. Then: Oxalosuccinate <=> 2-Oxoglutarate + CO2 (R00268, EC 1.1.1.42). Catalysed by isocitrate dehydrogenase: B9C48_13380. Alternatively: Isocitrate + NADP+ <=> 2-Oxoglutarate + CO2 + NADPH + H+ (R00267, EC 1.1.1.42). Catalysed by isocitrate dehydrogenase: B9C48_13380.

[Reaction sequence 3]
1) L-Glutamate => N-Acetyl-L-glutamate. Acetyl-CoA + L-Glutamate <=> CoA + N-Acetyl-L-glutamate (R00259, EC 2.3.1.1). Catalysed by glutamate N-acetyltransferase / amino-acid N-acetyltransferase: B9C48_05625.
2) N-Acetyl-L-glutamate => N-Acetyl-L-glutamate 5-phosphate. ATP + N-Acetyl-L-glutamate <=> ADP + N-Acetyl-L-glutamate 5-phosphate (R02649, EC 2.7.2.8). Catalysed by acetylglutamate kinase: B9C48_05630.
3) N-Acetyl-L-glutamate 5-phosphate => N-Acetyl-L-glutamate 5-semialdehyde. N-Acetyl-L-glutamate 5-semialdehyde + Orthophosphate + NADP+ <=> N-Acetyl-L-glutamate 5-phosphate + NADPH + H+ (R03443, EC 1.2.1.38). Catalysed by N-acetyl-gamma-glutamyl-phosphate reductase: B9C48_05620.
4) N-Acetyl-L-glutamate 5-semialdehyde => N-Acetylornithine. N-Acetylornithine + 2-Oxoglutarate <=> N-Acetyl-L-glutamate 5-semialdehyde + L-Glutamate (R02283, EC 2.6.1.11). Catalysed by acetylornithine/N-succinyldiaminopimelate aminotransferase: argD (B9C48_05635).
5) N-Acetylornithine => L-Ornithine. N-Acetylornithine + H2O <=> Acetate + L-Ornithine (R00669, EC 3.5.1.16). Catalysed by acetylornithine deacetylase: B9C48_09950. Alternatively: N-Acetylornithine + L-Glutamate <=> L-Ornithine + N-Acetyl-L-glutamate (R02282, EC 2.3.1.35). Catalysed by glutamate N-acetyltransferase / amino-acid N-acetyltransferase: B9C48_05625.

[Reaction sequence 4]
1) 3-Methyl-2-oxobutanoic acid + Acetyl-CoA => alpha-Isopropylmalate. alpha-Isopropylmalate + CoA <=> Acetyl-CoA + 3-Methyl-2-oxobutanoic acid + H2O (R01213, EC 2.3.3.13). Catalysed by 2-isopropylmalate synthase: B9C48_12955.
2) alpha-Isopropylmalate => (2R,3S)-3-Isopropylmalate. alpha-Isopropylmalate <=> 2-Isopropylmaleate + H2O (R03968, EC 4.2.1.33). Catalysed by 3-isopropylmalate/(R)-2-methylmalate dehydratase large subunit: B9C48_12945; 3-isopropylmalate/(R)-2-methylmalate dehydratase small subunit: B9C48_12940. Then: (2R,3S)-3-Isopropylmalate <=> 2-Isopropylmaleate + H2O (R04001, EC 4.2.1.33). Catalysed by 3-isopropylmalate/(R)-2-methylmalate dehydratase large subunit: B9C48_12945; 3-isopropylmalate/(R)-2-methylmalate dehydratase small subunit: B9C48_12940.
3) (2R,3S)-3-Isopropylmalate => 4-Methyl-2-oxopentanoate. (2R,3S)-3-Isopropylmalate + NAD+ <=> (2S)-2-Isopropyl-3-oxosuccinate + NADH + H+ (R04426, EC 1.1.1.85). Catalysed by 3-isopropylmalate dehydrogenase: B9C48_12950. Then: 4-Methyl-2-oxopentanoate + CO2 <=> (2S)-2-Isopropyl-3-oxosuccinate (R01652). Non-enzymatic.

[Reaction sequence 5 (genes listed for only part of it)]
1) Pyruvate => (R)-2-Methylmalate. Reaction R07399. No gene is listed for this step.
2) (R)-2-Methylmalate => 2-Methylmaleate. (R)-2-Methylmalate <=> 2-Methylmaleate + H2O (R03896, EC 4.2.1.35). Catalysed by 3-isopropylmalate/(R)-2-methylmalate dehydratase large subunit: B9C48_12945; 3-isopropylmalate/(R)-2-methylmalate dehydratase small subunit: B9C48_12940.
3) 2-Methylmaleate => D-erythro-3-Methylmalate. 2-Methylmaleate + H2O <=> D-erythro-3-Methylmalate (R03898, EC 4.2.1.35). Catalysed by 3-isopropylmalate/(R)-2-methylmalate dehydratase large subunit: B9C48_12945; 3-isopropylmalate/(R)-2-methylmalate dehydratase small subunit: B9C48_12940.
4) D-erythro-3-Methylmalate => 2-Oxobutanoate. 2-Oxobutanoate + CO2 + NADH + H+ <=> D-erythro-3-Methylmalate + NAD+ (R00994, EC 1.1.1.85). Catalysed by 3-isopropylmalate dehydrogenase: B9C48_12950.

[Further reactions]
  L-Aspartate => 4-Phospho-L-aspartate. ATP + L-Aspartate <=> ADP + 4-Phospho-L-aspartate (R00480, EC 2.7.2.4). Catalysed by aspartate kinase: B9C48_02035, B9C48_08470, B9C48_13055.
  4-Phospho-L-aspartate => L-Aspartate 4-semialdehyde. L-Aspartate 4-semialdehyde + Orthophosphate + NADP+ <=> 4-Phospho-L-aspartate + NADPH + H+ (R02291, EC 1.2.1.11). Catalysed by aspartate-semialdehyde dehydrogenase: B9C48_08465.
  Links 2-Oxoglutarate + L-Phenylalanine and L-Glutamate + Phenylpyruvate. L-Phenylalanine + 2-Oxoglutarate <=> Phenylpyruvate + L-Glutamate (R00694, EC 2.6.1.1). Catalysed by aspartate aminotransferase: B9C48_10435; aspartate aminotransferase: B9C48_04890.
  Links 2-Oxoglutarate + L-Tyrosine and L-Glutamate + 3-(4-Hydroxyphenyl)pyruvate. L-Tyrosine + 2-Oxoglutarate <=> 3-(4-Hydroxyphenyl)pyruvate + L-Glutamate (R00734, EC 2.6.1.1). Catalysed by aspartate aminotransferase: B9C48_10435; aspartate aminotransferase: B9C48_04890.
  2-Oxoglutarate => Succinyl-CoA. 2-Oxoglutarate + CoA + NAD+ <=> Succinyl-CoA + CO2 + NADH + H+ (R08549, EC 1.2.1.105). Catalysed by 2-oxoglutarate dehydrogenase E1 component: B9C48_09750; dihydrolipoyl dehydrogenase: B9C48_04120, B9C48_07395, B9C48_11365; 2-oxoglutarate dehydrogenase E2 component (dihydrolipoamide succinyltransferase): B9C48_09745.
  2-Oxoadipate => Glutaryl-CoA. 2-Oxoadipate + CoA + NAD+ <=> Glutaryl-CoA + CO2 + NADH + H+ (R01933, EC 1.2.1.-). Catalysed by dihydrolipoyl dehydrogenase: B9C48_04120, B9C48_07395, B9C48_11365; 2-oxoglutarate dehydrogenase E2 component (dihydrolipoamide succinyltransferase): B9C48_09745.
  2-Oxoadipate <=> L-2-Aminoadipate. L-2-Aminoadipate + 2-Oxoglutarate <=> 2-Oxoadipate + L-Glutamate (R01939, EC 2.6.1.39). Catalysed by 2-aminoadipate transaminase: B9C48_16120.
  Pyruvate => Acetyl-CoA. Pyruvate + CoA + NAD+ <=> Acetyl-CoA + CO2 + NADH + H+ (R00209, EC 1.2.1.104). Catalysed by pyruvate dehydrogenase E1 component subunit alpha: B9C48_07380; pyruvate dehydrogenase E1 component subunit beta: B9C48_07385; dihydrolipoyl dehydrogenase: B9C48_04120, B9C48_07395, B9C48_11365; pyruvate dehydrogenase E2 component (dihydrolipoyllysine-residue acetyltransferase): B9C48_04115, B9C48_07390.
  (S)-2-Acetolactate => (R)-Acetoin. (S)-2-Acetolactate <=> (R)-Acetoin + CO2 (R02948, EC 4.1.1.5). Catalysed by acetolactate decarboxylase: B9C48_17010.
  3-Methyl-2-oxobutanoic acid => 2-Methylpropanoyl-CoA. 3-Methyl-2-oxobutanoic acid + CoA + NAD+ <=> 2-Methylpropanoyl-CoA + CO2 + NADH + H+ (R01210, EC 1.2.1.25). Catalysed by 2-oxoisovalerate dehydrogenase E1 component subunit alpha: B9C48_11360; 2-oxoisovalerate dehydrogenase E1 component subunit beta: B9C48_11355; dihydrolipoyl dehydrogenase: B9C48_04120, B9C48_07395, B9C48_11365; 2-oxoisovalerate dehydrogenase E2 component (dihydrolipoyl transacylase): B9C48_11350.
  2-Oxobutanoate <=> (S)-2-Aminobutanoate. (S)-2-Aminobutanoate + 2-Oxoglutarate <=> 2-Oxobutanoate + L-Glutamate (R10991, EC 2.6.1.42). Catalysed by branched-chain amino acid aminotransferase: B9C48_01390, B9C48_18270.
  (S)-3-Methyl-2-oxopentanoic acid => (S)-2-Methylbutanoyl-CoA. (S)-3-Methyl-2-oxopentanoic acid + CoA + NAD+ <=> (S)-2-Methylbutanoyl-CoA + CO2 + NADH + H+ (R03171, EC 1.2.1.25). Catalysed by 2-oxoisovalerate dehydrogenase E1 component subunit alpha: B9C48_11360; 2-oxoisovalerate dehydrogenase E1 component subunit beta: B9C48_11355; dihydrolipoyl dehydrogenase: B9C48_04120, B9C48_07395, B9C48_11365; 2-oxoisovalerate dehydrogenase E2 component (dihydrolipoyl transacylase): B9C48_11350.
  Oxaloacetate <=> L-Aspartate. L-Aspartate + 2-Oxoglutarate <=> Oxaloacetate + L-Glutamate (R00355, EC 2.6.1.1). Catalysed by aspartate aminotransferase: B9C48_10435; aspartate aminotransferase: B9C48_04890.
  alpha-Isopropylmalate => (2R,3S)-3-Isopropylmalate. (2R,3S)-3-Isopropylmalate <=> alpha-Isopropylmalate (R10170, EC 4.2.1.33). Catalysed by 3-isopropylmalate/(R)-2-methylmalate dehydratase large subunit: B9C48_12945; 3-isopropylmalate/(R)-2-methylmalate dehydratase small subunit: B9C48_12940.
  (2R,3S)-3-Isopropylmalate => 4-Methyl-2-oxopentanoate. (2R,3S)-3-Isopropylmalate + NAD+ <=> 4-Methyl-2-oxopentanoate + CO2 + NADH + H+ (R10052, EC 1.1.1.85). Catalysed by 3-isopropylmalate dehydrogenase: B9C48_12950.
  4-Methyl-2-oxopentanoate <=> L-Leucine. L-Leucine + 2-Oxoglutarate <=> 4-Methyl-2-oxopentanoate + L-Glutamate (R01090, EC 2.6.1.42). Catalysed by branched-chain amino acid aminotransferase: B9C48_01390, B9C48_18270.
  4-Methyl-2-oxopentanoate => 3-Methylbutanoyl-CoA. 4-Methyl-2-oxopentanoate + CoA + NAD+ <=> 3-Methylbutanoyl-CoA + CO2 + NADH + H+ (R01651, EC 1.2.1.25). Catalysed by 2-oxoisovalerate dehydrogenase E1 component subunit alpha: B9C48_11360; 2-oxoisovalerate dehydrogenase E1 component subunit beta: B9C48_11355; dihydrolipoyl dehydrogenase: B9C48_04120, B9C48_07395, B9C48_11365; 2-oxoisovalerate dehydrogenase E2 component (dihydrolipoyl transacylase): B9C48_11350.
  L-Alanine <=> Pyruvate. L-Alanine + Glyoxylate <=> Pyruvate + Glycine (R00369, EC 2.6.1.-). Catalysed by 2-aminoadipate transaminase: B9C48_16120.
  2-(2'-Methylthio)ethylmalic acid <=> 3-(2'-Methylthio)ethylmalic acid (R08620, EC 4.2.1.170). Catalysed by 3-isopropylmalate/(R)-2-methylmalate dehydratase large subunit: B9C48_12945.
  Links 2-Oxo-5-methylthiopentanoic acid and Homomethionine. 2-Oxo-5-methylthiopentanoic acid + L-Amino acid <=> Homomethionine + 2-Oxo acid (R08622, EC 2.6.1.-). Catalysed by branched-chain amino acid aminotransferase: B9C48_01390, B9C48_18270.
  2-(3'-Methylthio)propylmalic acid <=> 3-(3'-Methylthio)propylmalic acid (R08624, EC 4.2.1.170). Catalysed by 3-isopropylmalate/(R)-2-methylmalate dehydratase large subunit: B9C48_12945.
  Links 2-Oxo-6-methylthiohexanoic acid and Dihomomethionine. 2-Oxo-6-methylthiohexanoic acid + L-Amino acid <=> Dihomomethionine + 2-Oxo acid (R08626, EC 2.6.1.-). Catalysed by branched-chain amino acid aminotransferase: B9C48_01390, B9C48_18270.
  2-(4'-Methylthio)butylmalic acid <=> 3-(4'-Methylthio)butylmalic acid (R08628, EC 4.2.1.170). Catalysed by 3-isopropylmalate/(R)-2-methylmalate dehydratase large subunit: B9C48_12945.
  2-(5'-Methylthio)pentylmalic acid <=> 3-(5'-Methylthio)pentylmalic acid (R08634, EC 4.2.1.170). Catalysed by 3-isopropylmalate/(R)-2-methylmalate dehydratase large subunit: B9C48_12945.
  2-(6'-Methylthio)hexylmalic acid <=> 3-(6'-Methylthio)hexylmalic acid (R08641, EC 4.2.1.170). Catalysed by 3-isopropylmalate/(R)-2-methylmalate dehydratase large subunit: B9C48_12945.
  2-(7'-Methylthio)heptylmalic acid <=> 3-(7'-Methylthio)heptylmalic acid (R08645, EC 4.2.1.170). Catalysed by 3-isopropylmalate/(R)-2-methylmalate dehydratase large subunit: B9C48_12945.

Name of this pathway: 2-Oxocarboxylic acid metabolism - Bacillus vallismortis
KEGG pathway bvm01210
Class: Pathway map

[Modules complete in this genome]
  Valine/isoleucine biosynthesis, pyruvate => valine / 2-oxobutanoate => isoleucine (M00019)
  Ornithine biosynthesis, glutamate => ornithine (M00028)
  Citrate cycle, first carbon oxidation, oxaloacetate => 2-oxoglutarate (M00010)
  Citrate cycle, second carbon oxidation, 2-oxoglutarate => oxaloacetate (M00011)
  Leucine biosynthesis, 2-oxoisovalerate => 2-oxoisocaproate (M00432)
  Pyruvate oxidation, pyruvate => acetyl-CoA (M00307)
